L-tyrosine biosynthesis I in Thalassiosira pseudonana
Subsystem of phaeogem Thalassiosira pseudonana, a genome-scale metabolic model of Thalassiosira pseudonana. It holds 3 reactions and 14 genes.

reaction | equation | compartment | EC | gene rule | PMID
CHORISMATEMUT-RXN: chorismate mutase-like protein | chorismate <-> prephenate | cytosol | - | THAPSDRAFT_27564 | -
PREPHENATEDEHYDROG-RXN: Prephenate:NAD+ oxidoreductase(decarboxylating) | prephenate + NAD+ -> 3-(4-hydroxyphenyl)pyruvate + CO2 + NADH | cytosol | - | (THAPSDRAFT_6264 and THAPSDRAFT_33055) or (THAPSDRAFT_6264 and THAPSDRAFT_260885 and THAPSDRAFT_33055) or (THAPSDRAFT_260885) | -
TYROSINE-AMINOTRANSFERASE-RXN: aspartate aminotransferase | L-tyrosine + 2-oxoglutarate <-> 3-(4-hydroxyphenyl)pyruvate + L-glutamate | cytosol | - | (THAPSDRAFT_34647) or (THAPSDRAFT_12030) or (THAPSDRAFT_bd878) or (THAPS_269248) or (THAPSDRAFT_268594) or (THAPSDRAFT_31424) or (THAPSDRAFT_32485) or (THAPSDRAFT_2920) or (THAPSDRAFT_26560) or (THAPSDRAFT_31394) | -